One subsystem of SRR9206423.asm1 (Gibbons-Lab/2021_microbiome_course_data), a genome-scale metabolic model of an organism or community that the file does not name: 223 reactions and 82 genes (part 1 of 2).
The model file names no subsystems; reactions are grouped by the subsystem or pathway that their identifiers have in BiGG, VMH, KEGG or MetaCyc, so a group may be only a fragment of its pathway.

1. 1,2 diacylglycerol transport via flipping (periplasm to cytoplasm, n-C12:0)
   1,2-Diacyl-sn-glycerol (didodecanoyl, n-C12:0) [periplasm] → 1,2-Diacyl-sn-glycerol (didodecanoyl, n-C12:0) [cytosol]

2. 1,2 diacylglycerol transport via flipping (periplasm to cytoplasm, n-C14:0)
   1,2-Diacyl-sn-glycerol (ditetradecanoyl, n-C14:0) [periplasm] → 1,2-Diacyl-sn-glycerol (ditetradecanoyl, n-C14:0) [cytosol]

3. 1,2 diacylglycerol transport via flipping (periplasm to cytoplasm, n-C14:1)
   1,2-Diacyl-sn-glycerol (ditetradec-7-enoyl, n-C14:1) [periplasm] → 1,2-Diacyl-sn-glycerol (ditetradec-7-enoyl, n-C14:1) [cytosol]

4. 1,2 diacylglycerol transport via flipping (periplasm to cytoplasm, n-C16:0)
   1,2-Diacyl-sn-glycerol (dihexadecanoyl, n-C16:0) [periplasm] → 1,2-Diacyl-sn-glycerol (dihexadecanoyl, n-C16:0) [cytosol]

5. 1,2 diacylglycerol transport via flipping (periplasm to cytoplasm, n-C16:1)
   1,2-Diacyl-sn-glycerol (dihexadec-9-enoyl, n-C16:1) [periplasm] → 1,2-Diacyl-sn-glycerol (dihexadec-9-enoyl, n-C16:1) [cytosol]

6. 1,2 diacylglycerol transport via flipping (periplasm to cytoplasm, n-C18:0)
   1,2-Diacyl-sn-glycerol (dioctadecanoyl, n-C18:0) [periplasm] → 1,2-Diacyl-sn-glycerol (dioctadecanoyl, n-C18:0) [cytosol]

7. 1,2 diacylglycerol transport via flipping (periplasm to cytoplasm, n-C18:1)
   1,2-Diacyl-sn-glycerol (dioctadec-11-enoyl, n-C18:1) [periplasm] → 1,2-Diacyl-sn-glycerol (dioctadec-11-enoyl, n-C18:1) [cytosol]

8. (R)-Propane-1,2-diol facilitated transport (periplasm)
   (R)-Propane-1,2-diol [periplasm] ⇌ (R)-Propane-1,2-diol [cytosol]
   Genes: k141_79_166

9. (S)-Propane-1,2-diol facilitated transport (periplasm)
   (S)-Propane-1,2-diol [periplasm] ⇌ (S)-Propane-1,2-diol [cytosol]
   Genes: k141_79_166

10. 1,4-alpha-D-glucan transport via ABC system (periplasm)
   1,4-alpha-D-glucan [periplasm] + ATP [cytosol] + H2O [cytosol] → 1,4-alpha-D-glucan [cytosol] + ADP [cytosol] + H+ [cytosol] + Phosphate [cytosol]
   Genes: k141_43_30 or k141_78_15

11. 2 5 diketo D gluconate transport via proton symport  reversible  periplasm
   2,5-diketo-D-gluconate [periplasm] + H+ [periplasm] → 2,5-diketo-D-gluconate [cytosol] + H+ [cytosol]

12. 2-Acyl-sn-glycero-3-phosphoethanolamine (n-C12:0) transporter via facilitated diffusion (periplasm)
   2-Acyl-sn-glycero-3-phosphoethanolamine (n-C12:0) [periplasm] → 2-Acyl-sn-glycero-3-phosphoethanolamine (n-C12:0) [cytosol]

13. 2-Acyl-sn-glycero-3-phosphoethanolamine (n-C14:0) transporter via facilitated diffusion (periplasm)
   2-Acyl-sn-glycero-3-phosphoethanolamine (n-C14:0) [periplasm] → 2-Acyl-sn-glycero-3-phosphoethanolamine (n-C14:0) [cytosol]

14. 2-Acyl-sn-glycero-3-phosphoethanolamine (n-C14:1) transporter via facilitated diffusion (periplasm)
   2-Acyl-sn-glycero-3-phosphoethanolamine (n-C14:1) [periplasm] → 2-Acyl-sn-glycero-3-phosphoethanolamine (n-C14:1) [cytosol]

15. 2-Acyl-sn-glycero-3-phosphoethanolamine (n-C16:0) transporter via facilitated diffusion (periplasm)
   2-Acyl-sn-glycero-3-phosphoethanolamine (n-C16:0) [periplasm] → 2-Acyl-sn-glycero-3-phosphoethanolamine (n-C16:0) [cytosol]

16. 2-Acyl-sn-glycero-3-phosphoethanolamine (n-C16:1) transporter via facilitated diffusion (periplasm)
   2-Acyl-sn-glycero-3-phosphoethanolamine (n-C16:1) [periplasm] → 2-Acyl-sn-glycero-3-phosphoethanolamine (n-C16:1) [cytosol]

17. 2-Acyl-sn-glycero-3-phosphoethanolamine (n-C18:0) transporter via facilitated diffusion (periplasm)
   2-Acyl-sn-glycero-3-phosphoethanolamine (n-C18:0) [periplasm] → 2-Acyl-sn-glycero-3-phosphoethanolamine (n-C18:0) [cytosol]

18. 2-Acyl-sn-glycero-3-phosphoethanolamine (n-C18:1) transporter via facilitated diffusion (periplasm)
   2-Acyl-sn-glycero-3-phosphoethanolamine (n-C18:1) [periplasm] → 2-Acyl-sn-glycero-3-phosphoethanolamine (n-C18:1) [cytosol]

19. 2-Acyl-sn-glycero-3-phosphoglycerol (n-C12:0) transporter via facilitated diffusion (periplasm)
   2-Acyl-sn-glycero-3-phosphoglycerol (n-C12:0) [periplasm] → 2-Acyl-sn-glycero-3-phosphoglycerol (n-C12:0) [cytosol]

20. 2-Acyl-sn-glycero-3-phosphoglycerol (n-C14:1) transporter via facilitated diffusion (periplasm)
   2-Acyl-sn-glycero-3-phosphoglycerol (n-C14:1) [periplasm] → 2-Acyl-sn-glycero-3-phosphoglycerol (n-C14:1) [cytosol]

21. 2-Acyl-sn-glycero-3-phosphoglycerol (n-C16:1) transporter via facilitated diffusion (periplasm)
   2-Acyl-sn-glycero-3-phosphoglycerol (n-C16:1) [periplasm] → 2-Acyl-sn-glycero-3-phosphoglycerol (n-C16:1) [cytosol]

22. 2-Acyl-sn-glycero-3-phosphoglycerol (n-C18:1) transporter via facilitated diffusion (periplasm)
   2-Acyl-sn-glycero-3-phosphoglycerol (n-C18:1) [periplasm] → 2-Acyl-sn-glycero-3-phosphoglycerol (n-C18:1) [cytosol]

23. 2 ketogluconate transporter
   2-Dehydro-D-gluconate [periplasm] + H+ [periplasm] → 2-Dehydro-D-gluconate [cytosol] + H+ [cytosol]

24. 4 Oxopentanoate transport via Na symport
   4 Oxopentanoate [periplasm] + Sodium [periplasm] → 4 Oxopentanoate [cytosol] + Sodium [cytosol]

25. N-Acetyl-D-glucosamine transport via PEP:Pyr PTS  (periplasm)
   N-Acetyl-D-glucosamine [periplasm] + Phosphoenolpyruvate [cytosol] → N-Acetyl-D-glucosamine 6-phosphate [cytosol] + Pyruvate [cytosol]
   Genes: k141_87_42

26. Adenine transport via proton symport (reversible) (periplasm)
   Adenine [periplasm] + H+ [periplasm] → Adenine [cytosol] + H+ [cytosol]
   Genes: k141_118_26

27. Adenosine transport in via proton symport (periplasm)
   Adenosine [periplasm] + H+ [periplasm] → Adenosine [cytosol] + H+ [cytosol]
   Genes: k141_12_56

28. D-alanyl-D-alanine (DalaDala) transport via ABC system (periplasm)
   D-Alanyl-D-alanine [periplasm] + ATP [cytosol] + H2O [cytosol] → ADP [cytosol] + D-Alanyl-D-alanine [cytosol] + H+ [cytosol] + Phosphate [cytosol]
   Genes: k141_33_139

29. L-alanine transport via ABC system (periplasm)
   L-Alanine [periplasm] + ATP [cytosol] + H2O [cytosol] → ADP [cytosol] + L-Alanine [cytosol] + H+ [cytosol] + Phosphate [cytosol]
   Genes: k141_52_115 or k141_96_34 or (k141_49_27 and k141_52_115)

30. L-alanine transport in via proton symport (periplasm)
   L-Alanine [periplasm] + H+ [periplasm] → L-Alanine [cytosol] + H+ [cytosol]
   Genes: k141_12_110

31. L-alanine transport in via sodium symport (periplasm)
   L-Alanine [periplasm] + Sodium [periplasm] → L-Alanine [cytosol] + Sodium [cytosol]
   Genes: k141_118_29

32. D-allose transport via ABC system (periplasm)
   D-Allose [periplasm] + ATP [cytosol] + H2O [cytosol] → ADP [cytosol] + D-Allose [cytosol] + H+ [cytosol] + Phosphate [cytosol]
   Genes: k141_49_27

33. Ampicilin transport  periplasm
   Ampicillin [periplasm] → Ampicillin [cytosol]

34. L-arginine transport via ABC system (periplasm), EC 3.6.3.21
   L-Arginine [periplasm] + ATP [cytosol] + H2O [cytosol] → ADP [cytosol] + L-Arginine [cytosol] + H+ [cytosol] + Phosphate [cytosol]
   Genes: k141_27_14 or k141_43_43 or k141_67_55

35. Arsenite transporter via sodium antiport (periplasm)
   Arsenite [cytosol] + Sodium [periplasm] → Arsenite [periplasm] + Sodium [cytosol]
   Genes: k141_86_81

36. L-aspartate transport via ABC system (periplasm), EC 3.6.3.21
   L-Aspartate [periplasm] + ATP [cytosol] + H2O [cytosol] → ADP [cytosol] + L-Aspartate [cytosol] + H+ [cytosol] + Phosphate [cytosol]
   Genes: k141_43_135 or k141_52_113 or k141_67_55

37. L-aspartate uptake via facillitated diffusion
   L-Aspartate [periplasm] ⇌ L-Aspartate [cytosol]
   Genes: k141_72_67

38. Succinate:aspartate antiporter (periplasm)
   L-Aspartate [periplasm] + Succinate [cytosol] ⇌ L-Aspartate [cytosol] + Succinate [periplasm]
   Genes: k141_47_7

39. Succinate transport via diffusion in (periplasm)
   Succinate [periplasm] ⇌ Succinate [cytosol]
   Genes: k141_72_67

40. Succinate:fumarate antiporter (periplasm)
   Fumarate [periplasm] + Succinate [cytosol] ⇌ Fumarate [cytosol] + Succinate [periplasm]
   Genes: k141_47_7

41. Fumarate transport via diffusion in (periplasm)
   Fumarate [periplasm] ⇌ Fumarate [cytosol]
   Genes: k141_72_67

42. Succintate transport via proton symport (3 H) (periplasm)
   3 H+ [periplasm] + Succinate [periplasm] → 3 H+ [cytosol] + Succinate [cytosol]
   Genes: k141_47_7

43. Succinate:malate antiporter (periplasm)
   L-Malate [periplasm] + Succinate [cytosol] ⇌ L-Malate [cytosol] + Succinate [periplasm]
   Genes: k141_47_7

44. Succinate:D-tartrate antiporter (periplasm)
   Succinate [cytosol] + D-tartrate [periplasm] ⇌ Succinate [periplasm] + D-tartrate [cytosol]
   Genes: k141_47_7

45. D Tartrate facilitated transport periplasm
   D-tartrate [periplasm] ⇌ D-tartrate [cytosol]
   Genes: k141_49_3

46. L-asparate transport via proton symport (3 H) (periplasm)
   L-Aspartate [periplasm] + 3 H+ [periplasm] → L-Aspartate [cytosol] + 3 H+ [cytosol]
   Genes: k141_47_7

47. L-aspartate transport in via proton symport (periplasm)
   L-Aspartate [periplasm] + H+ [periplasm] → L-Aspartate [cytosol] + H+ [cytosol]
   Genes: k141_96_51

48. Bicarbonate transport via ABC system (periplasm)
   ATP [cytosol] + H2O [cytosol] + Bicarbonate [periplasm] → ADP [cytosol] + H+ [cytosol] + Bicarbonate [cytosol] + Phosphate [cytosol]
   Genes: k141_33_139 and k141_69_32

49. Calcium transport via ABC system (periplasm), EC 3.6.3.8
   ATP [cytosol] + Calcium [periplasm] + H2O [cytosol] → ADP [cytosol] + Calcium [cytosol] + H+ [cytosol] + Phosphate [cytosol]
   Genes: k141_22_26 or k141_33_52

50. L-Cysteinylglycine (Cys-Gly) transport via ABC system (periplasm)
   ATP [cytosol] + Cys Gly [periplasm] + H2O [cytosol] → ADP [cytosol] + Cys Gly [cytosol] + H+ [cytosol] + Phosphate [cytosol]
   Genes: k141_33_139

51. Choline transport via ABC system (periplasm)
   ATP [cytosol] + Choline [periplasm] + H2O [cytosol] → ADP [cytosol] + Choline [cytosol] + H+ [cytosol] + Phosphate [cytosol]
   Genes: k141_128_7 or (k141_128_6 and k141_128_7)

52. Chloramphenicol transport via diffusion  periplasm to cytosol
   Chloramphenicol [periplasm] → Chloramphenicol [cytosol]

53. CO2 transporter via diffusion (periplasm)
   CO2 [periplasm] ⇌ CO2 [cytosol]
   Genes: none (spontaneous)

54. L-carnitine transport via ABC system (periplasm)
   ATP [cytosol] + L-Carnitine [periplasm] + H2O [cytosol] → ADP [cytosol] + L-Carnitine [cytosol] + H+ [cytosol] + Phosphate [cytosol]
   Genes: k141_128_7 or (k141_128_6 and k141_128_7) or (k141_128_5 and k141_128_6 and k141_128_7)

55. Crotonobetaine transport via ABC system (periplasm)
   ATP [cytosol] + Crotonobetaine [periplasm] + H2O [cytosol] → ADP [cytosol] + Crotonobetaine [cytosol] + H+ [cytosol] + Phosphate [cytosol]
   Genes: (k141_128_6 and k141_128_7) or (k141_128_5 and k141_128_6 and k141_128_7)

56. Cronobetaine outward transport (H+ antiport)
   Crotonobetaine [periplasm] + H+ [periplasm] ⇌ Crotonobetaine [cytosol] + H+ [cytosol]

57. Copper transport via ABC system (periplasm), EC 3.6.3.4
   ATP [cytosol] + Copper [periplasm] + H2O [cytosol] → ADP [cytosol] + Copper [cytosol] + H+ [cytosol] + Phosphate [cytosol]
   Genes: k141_35_9 or k141_96_139

58. Cytidine transport in via proton symport (periplasm)
   Cytidine [periplasm] + H+ [periplasm] → Cytidine [cytosol] + H+ [cytosol]
   Genes: k141_12_56

59. Co transport via diffusion (periplasm to cytosol)
   Carbon monoxide [periplasm] ⇌ Carbon monoxide [cytosol]
   Genes: none (spontaneous)

60. Deoxyadenosine transport in via proton symport (periplasm)
   Deoxyadenosine [periplasm] + H+ [periplasm] → Deoxyadenosine [cytosol] + H+ [cytosol]
   Genes: k141_12_56

61. D-alanine transport via ABC peptide transporter
   D-Alanine [periplasm] + ATP [cytosol] + H2O [cytosol] → ADP [cytosol] + D-Alanine [cytosol] + H+ [cytosol] + Phosphate [cytosol]

62. Deoxycytidine transport in via proton symport (periplasm)
   Deoxycytidine [periplasm] + H+ [periplasm] → Deoxycytidine [cytosol] + H+ [cytosol]
   Genes: k141_12_56

63. Deoxyguanosine transport in via proton symport (periplasm)
   Deoxyguanosine [periplasm] + H+ [periplasm] → Deoxyguanosine [cytosol] + H+ [cytosol]
   Genes: k141_12_56

64. Deoxyinosine transport in via proton symport (periplasm)
   Deoxyinosine [periplasm] + H+ [periplasm] → Deoxyinosine [cytosol] + H+ [cytosol]
   Genes: k141_12_56

65. Deoxy D ribose transport via proton symport periplasm
   Deoxyribose [periplasm] + H+ [periplasm] → Deoxyribose [cytosol] + H+ [cytosol]
   Genes: k141_8_12

66. Deoxyuridine transport in via proton symport (periplasm)
   Deoxyuridine [periplasm] + H+ [periplasm] → Deoxyuridine [cytosol] + H+ [cytosol]
   Genes: k141_12_56

67. 1-deoxy-d-xyluose transport
   1-deoxy-D-xylulose [periplasm] + H+ [periplasm] → 1-deoxy-D-xylulose [cytosol] + H+ [cytosol]

68. D-lactate transport via proton symport (periplasm)
   H+ [periplasm] + D-Lactate [periplasm] → H+ [cytosol] + D-Lactate [cytosol]
   Genes: k141_43_57

69. Fatty-acid--CoA ligase (pentanoate / valerate transport via vectoral Co-A coupling)
   ATP [cytosol] + Coenzyme A [cytosol] + H+ [periplasm] + Pentanoate [periplasm] → AMP [cytosol] + H+ [cytosol] + Diphosphate [cytosol] + Pentanoyl-CoA [cytosol]
   Genes: k141_118_76 or k141_129_23

70. Formaldehyde transport via diffusion (periplasm)
   Formaldehyde [periplasm] ⇌ Formaldehyde [cytosol]
   Genes: none (spontaneous)

71. Iron (III) transport via ABC system (GTP) (periplasm)
   Iron (Fe3+) [periplasm] + GTP [cytosol] + H2O [cytosol] → Iron (Fe3+) [cytosol] + GDP [cytosol] + H+ [cytosol] + Phosphate [cytosol]
   Genes: k141_69_199

72. Enterochelin transport2 via ABC system periplasm
   ATP [cytosol] + Enterochelin [cytosol] + H2O [cytosol] → ADP [cytosol] + Enterochelin [periplasm] + H+ [cytosol] + Phosphate [cytosol]
   Genes: k141_133_32

73. Fructose transport via PEP:Pyr PTS (f6p generating) (periplasm)
   D-Fructose [periplasm] + Phosphoenolpyruvate [cytosol] → D-Fructose 6-phosphate [cytosol] + Pyruvate [cytosol]
   Genes: k141_87_42

74. D-fructose transport via PEP:Pyr PTS (periplasm)
   D-Fructose [periplasm] + Phosphoenolpyruvate [cytosol] → D-Fructose 1-phosphate [cytosol] + Pyruvate [cytosol]
   Genes: k141_87_42

75. L-fucose transport via proton symport (periplasm)
   L-Fucose [periplasm] + H+ [periplasm] → L-Fucose [cytosol] + H+ [cytosol]
   Genes: k141_98_115

76. Fumarate transport via proton symport (3 H) (periplasm)
   Fumarate [periplasm] + 3 H+ [periplasm] → Fumarate [cytosol] + 3 H+ [cytosol]
   Genes: k141_47_7

77. Sn-glycerol-3-phosphoglycerol transport via ABC system (periplasm)
   ATP [cytosol] + Glycerophosphoglycerol [periplasm] + H2O [cytosol] → ADP [cytosol] + Glycerophosphoglycerol [cytosol] + H+ [cytosol] + Phosphate [cytosol]

78. D-galactarte transport via proton symport, reversible (periplasm)
   D-Galactarate [periplasm] + H+ [periplasm] → D-Galactarate [cytosol] + H+ [cytosol]
   Genes: k141_79_156 or k141_79_68

79. D-galactose transport via ABC system (periplasm), EC 3.6.3.17
   ATP [cytosol] + D-Galactose [periplasm] + H2O [cytosol] → ADP [cytosol] + D-Galactose [cytosol] + H+ [cytosol] + Phosphate [cytosol]
   Genes: k141_49_27

80. D-galactose transport in via proton symport (periplasm)
   D-Galactose [periplasm] + H+ [periplasm] → D-Galactose [cytosol] + H+ [cytosol]
   Genes: k141_12_120 or k141_98_104

81. D-glucuronate transport via proton symport, reversible (periplasm)
   D-Glucuronate [periplasm] + H+ [periplasm] → D-Glucuronate [cytosol] + H+ [cytosol]
   Genes: k141_138_36

82. D-glucose transport via PEP:Pyr PTS (periplasm)
   D-Glucose [periplasm] + Phosphoenolpyruvate [cytosol] → D-Glucose 6-phosphate [cytosol] + Pyruvate [cytosol]
   Genes: k141_87_42

83. D-glucose transport in via proton symport (periplasm)
   D-Glucose [periplasm] + H+ [periplasm] → D-Glucose [cytosol] + H+ [cytosol]
   Genes: k141_12_120 or k141_86_90 or k141_98_104

84. L-glutamine transport via ABC system (periplasm), EC 3.6.3.21
   ATP [cytosol] + L-Glutamine [periplasm] + H2O [cytosol] → ADP [cytosol] + L-Glutamine [cytosol] + H+ [cytosol] + Phosphate [cytosol]
   Genes: k141_98_137

85. 4-aminobutyrate/glutamate antiport (periplasm)
   4-Aminobutanoate [cytosol] + L-Glutamate [periplasm] ⇌ 4-Aminobutanoate [periplasm] + L-Glutamate [cytosol]
   Genes: k141_22_58

86. L-glutamate transport via ABC system (periplasm), EC 3.6.3.21
   ATP [cytosol] + L-Glutamate [periplasm] + H2O [cytosol] → ADP [cytosol] + L-Glutamate [cytosol] + H+ [cytosol] + Phosphate [cytosol]
   Genes: k141_43_135 or k141_52_113 or k141_67_55

87. L-glutamate transport via proton symport, reversible (periplasm)
   L-Glutamate [periplasm] + H+ [periplasm] → L-Glutamate [cytosol] + H+ [cytosol]
   Genes: k141_96_51

88. Glyceraldehyde facilitated diffusion (periplasm)
   D-Glyceraldehyde [periplasm] ⇌ D-Glyceraldehyde [cytosol]
   Genes: k141_79_166

89. Glycolate transport via proton symport, reversible (periplasm)
   Glycolate [periplasm] + H+ [periplasm] → Glycolate [cytosol] + H+ [cytosol]
   Genes: k141_43_57

90. Glycerol transport via channel (periplasm)
   Glycerol [cytosol] ⇌ Glycerol [periplasm]
   Genes: k141_79_166 (can also be spontaneous)

91. Guanosine transport in via proton symport (periplasm)
   Guanosine [periplasm] + H+ [periplasm] → Guanosine [cytosol] + H+ [cytosol]
   Genes: k141_12_56

92. Guanine transport in via proton symport (periplasm)
   Guanine [periplasm] + H+ [periplasm] → Guanine [cytosol] + H+ [cytosol]
   Genes: k141_118_26

93. Guanine transport via diffusion (periplasm)
   Guanine [periplasm] ⇌ Guanine [cytosol]
   Genes: k141_118_26

94. H2O transport via diffusion (periplasm)
   H2O [periplasm] ⇌ H2O [cytosol]
   Genes: k141_79_166 (can also be spontaneous)

95. Hydrogen transport diffusion (periplasm)
   Hydrogen [periplasm] ⇌ Hydrogen [cytosol]
   Genes: (k141_79_140 and k141_79_142) (can also be spontaneous)

96. Mercury  Hg2  transport via diffusion  periplasm to cytoplasm
   Mercury charged 2 [periplasm] → Mercury charged 2 [cytosol]

97. L-histidine transport via ABC system (periplasm), EC 3.6.3.21
   ATP [cytosol] + H2O [cytosol] + L-Histidine [periplasm] → ADP [cytosol] + H+ [cytosol] + L-Histidine [cytosol] + Phosphate [cytosol]
   Genes: k141_67_55 or k141_96_34

98. L-isoleucine transport via ABC system (periplasm)
   ATP [cytosol] + H2O [cytosol] + L-Isoleucine [periplasm] → ADP [cytosol] + H+ [cytosol] + L-Isoleucine [cytosol] + Phosphate [cytosol]
   Genes: k141_52_115 or k141_67_55 or (k141_49_27 and k141_52_115) or (k141_52_115 and k141_96_34)

99. Indole transport via proton symport, irreversible (periplasm)
   H+ [periplasm] + Indole [periplasm] → H+ [cytosol] + Indole [cytosol]
   Genes: k141_133_79 or (k141_133_79 and k141_27_23)

100. Inosine transport in via proton symport (periplasm)
   H+ [periplasm] + Inosine [periplasm] → H+ [cytosol] + Inosine [cytosol]
   Genes: k141_12_56

101. L-alanyl-D-glutamate transport in via proton symport (periplasm)
   L-alanine-D-glutamate [periplasm] + H+ [periplasm] → L-alanine-D-glutamate [cytosol] + H+ [cytosol]
   Genes: k141_12_110

102. L-alanyl-L-glutamate transport in via proton symport (periplasm)
   L-alanine-L-glutamate [periplasm] + H+ [periplasm] → L-alanine-L-glutamate [cytosol] + H+ [cytosol]
   Genes: k141_12_110

103. Lactose transport via proton aniport (periplasm)
   H+ [periplasm] + Lactose [cytosol] → H+ [cytosol] + Lactose [periplasm]
   Genes: k141_72_28

104. L-leucine transport via ABC system (periplasm)
   ATP [cytosol] + H2O [cytosol] + L-Leucine [periplasm] → ADP [cytosol] + H+ [cytosol] + L-Leucine [cytosol] + Phosphate [cytosol]
   Genes: k141_52_115 or k141_67_55 or k141_96_34 or (k141_49_27 and k141_52_115) or (k141_52_115 and k141_96_34)

105. L-Lyxose transport via proton symport (periplasm)
   H+ [periplasm] + L-Lyxose [periplasm] → H+ [cytosol] + L-Lyxose [cytosol]
   Genes: k141_118_87

106. L-lactate reversible transport via proton symport (periplasm)
   H+ [periplasm] + L-Lactate [periplasm] → H+ [cytosol] + L-Lactate [cytosol]
   Genes: k141_43_57

107. Maltohexaose transport via ABC system (periplasm)
   ATP [cytosol] + H2O [cytosol] + Maltohexaose [periplasm] → ADP [cytosol] + H+ [cytosol] + Maltohexaose [cytosol] + Phosphate [cytosol]
   Genes: k141_43_30 or k141_78_15

108. Maltose transport via ABC system (periplasm), EC 3.6.3.19
   ATP [cytosol] + H2O [cytosol] + Maltose [periplasm] → ADP [cytosol] + H+ [cytosol] + Maltose [cytosol] + Phosphate [cytosol]
   Genes: k141_43_30 or k141_78_15

109. Maltose transport via PEP:Pyr PTS (periplasm)
   Maltose [periplasm] + Phosphoenolpyruvate [cytosol] → Maltose 6'-phosphate [cytosol] + Pyruvate [cytosol]
   Genes: k141_87_42

110. Malate transport via proton symport (3 H) (periplasm)
   3 H+ [periplasm] + L-Malate [periplasm] → 3 H+ [cytosol] + L-Malate [cytosol]
   Genes: k141_47_7

111. D-mannose transport via PEP:Pyr PTS (periplasm)
   D-Mannose [periplasm] + Phosphoenolpyruvate [cytosol] → D-Mannose 6-phosphate [cytosol] + Pyruvate [cytosol]
   Genes: k141_87_42

112. Methanol reversible transport via diffusion (periplasm)
   Methanol [periplasm] ⇌ Methanol [cytosol]
   Genes: none (spontaneous)

113. L-methionine transport via ABC system (periplasm)
   ATP [cytosol] + H2O [cytosol] + L-Methionine [periplasm] → ADP [cytosol] + H+ [cytosol] + L-Methionine [cytosol] + Phosphate [cytosol]
   Genes: k141_67_55 or k141_81_113 or (k141_81_113 and k141_8_25) or (k141_81_113 and k141_8_26)

114. Magnesium transport in via proton symport (periplasm)
   H+ [periplasm] + Magnesium [periplasm] → H+ [cytosol] + Magnesium [cytosol]
   Genes: k141_23_19

115. Passive diffusion
   M-Xylene [periplasm] ⇌ M-Xylene [cytosol]

116. Nitrogen exchange, diffusion (periplasm)
   Nitrogen [periplasm] ⇌ Nitrogen [cytosol]

117. Ammonia transport out via proton antiport
   H+ [periplasm] + Ammonium [cytosol] → H+ [cytosol] + Ammonium [periplasm]
   Genes: k141_81_122

118. Nitrate transport via ABC system (periplasm), EC 3.6.3.26
   ATP [cytosol] + H2O [cytosol] + Nitrate [periplasm] → ADP [cytosol] + H+ [cytosol] + Nitrate [cytosol] + Phosphate [cytosol]
   Genes: k141_33_139

119. Nitrate transport in via proton symport (periplasm)
   H+ [periplasm] + Nitrate [periplasm] → H+ [cytosol] + Nitrate [cytosol]
   Genes: k141_138_36

120. Ornithine transport via ABC system (periplasm), EC 3.6.3.21
   ATP [cytosol] + H2O [cytosol] + Ornithine [periplasm] → ADP [cytosol] + H+ [cytosol] + Ornithine [cytosol] + Phosphate [cytosol]
   Genes: k141_133_11

121. Phosphatidate transport via ABC system (n-C12:0, periplasm)
   ATP [cytosol] + H2O [cytosol] + 1,2-didodecanoyl-sn-glycerol 3-phosphate [cytosol] → ADP [cytosol] + H+ [cytosol] + 1,2-didodecanoyl-sn-glycerol 3-phosphate [periplasm] + Phosphate [cytosol]
   Genes: k141_133_32

122. Phosphatidate transport via ABC system (n-C14:0, periplasm)
   ATP [cytosol] + H2O [cytosol] + 1,2-ditetradecanoyl-sn-glycerol 3-phosphate [cytosol] → ADP [cytosol] + H+ [cytosol] + 1,2-ditetradecanoyl-sn-glycerol 3-phosphate [periplasm] + Phosphate [cytosol]
   Genes: k141_133_32

Subsystem: Transport, Inner Membrane